PWY-8148 in an organism or community that the file does not name
Subsystem of filtered-Reactions.tbl (DriesClose/Validation-PaRMMoSaHN), a genome-scale metabolic model of an organism or community that the file does not name. It holds 6 reactions and 1 gene.

- ATP + NAD → H+ + ADP + NADP in the cytosol. ATP:NAD+ 2'-phosphotransferase (EC 2.7.1.23), encoded by MAHDIM_02465. KEGG R00104; MetaNetX MNXR101882.
- NAD + GTP → H+ + NADP + GDP in the cytosol. NAD kinase (GTP) (EC 2.7.1.23), encoded by MAHDIM_02465.
- NAD + dATP → H+ + NADP + dADP in the cytosol. NAD kinase (dATP) (EC 2.7.1.23), encoded by MAHDIM_02465.
- NAD + dGTP → H+ + NADP + dGDP in the cytosol. NAD kinase (dGTP) (EC 2.7.1.23), encoded by MAHDIM_02465.
- NAD + dCTP → H+ + NADP + dCDP in the cytosol. NAD kinase (dCTP) (EC 2.7.1.23), encoded by MAHDIM_02465.
- NAD + TTP → H+ + NADP + dTDP in the cytosol. NAD kinase (dTTP) (EC 2.7.1.23), encoded by MAHDIM_02465.